One subsystem of bin2_SPAdes_re-assembly_contigs.fa_assembly.RAST.mdl (vicru93/Community-scale-metabolic-modelling-in-AD), a genome-scale metabolic model of an organism or community that the file does not name: 13 reactions and 14 genes.
The model file names no subsystems; reactions are grouped by the subsystem or pathway that their identifiers have in BiGG, VMH, KEGG or MetaCyc, so a group may be only a fragment of its pathway.

1. O4-succinyl-L-homoserine:hydrogen sulfide S-(3-amino-3-carboxypropyl)transferase, EC 2.5.1.48, 2.5.1.-
   H2S + O-Succinyl-L-homoserine -> Succinate + Homocysteine  (cytosol)
   Genes: bin2_SPAdes_re-assembly_contigs.fa_assembly.RAST.CDS.1403 and bin2_SPAdes_re-assembly_contigs.fa_assembly.RAST.CDS.1277

2. 5-Methyltetrahydrofolate:L-homocysteine S-methyltransferase, EC 2.1.1.13
   Homocysteine + 5-Methyltetrahydrofolate <-> L-Methionine + Tetrahydrofolate  (cytosol)
   Genes: bin2_SPAdes_re-assembly_contigs.fa_assembly.RAST.CDS.1368_mRNA and bin2_SPAdes_re-assembly_contigs.fa_assembly.RAST.CDS.1368

3. ATP:L-methionine S-adenosyltransferase, EC 2.5.1.6
   H2O + ATP + L-Methionine -> Phosphate + PPi + S-Adenosyl-L-methionine + H+  (cytosol)
   Genes: bin2_SPAdes_re-assembly_contigs.fa_assembly.RAST.CDS.382 and bin2_SPAdes_re-assembly_contigs.fa_assembly.RAST.CDS.382_mRNA

4. S-adenosyl-L-methionine carboxy-lyase [(5-deoxy-5-adenosyl)(3-aminopropyl)methylsulfonium-forming], EC 4.1.1.50
   S-Adenosyl-L-methionine + H+ -> CO2 + S-Adenosylmethioninamine  (cytosol)

5. S-Adenosylmethioninamine:putrescine 3-aminopropyltransferase, EC 2.5.1.16
   S-Adenosylmethioninamine + Putrescine -> H+ + 5-Methylthioadenosine + Spermidine  (cytosol)

6. S-adenosyl-L-methionine methylthioadenosine-lyase (1-aminocyclopropane-1-carboxylate-forming), EC 4.4.1.14
   H+ + 5-Methylthioadenosine + 1-Aminocyclopropane-1-carboxylate -> S-Adenosyl-L-methionine  (cytosol)

7. L-methionine:oxidized-thioredoxin S-oxidoreductase, EC 1.8.4.13, 1.8.4.14
   H2O + L-Methionine + trdox <-> L-Methionine S-oxide + trdrd  (cytosol)
   Genes: (bin2_SPAdes_re-assembly_contigs.fa_assembly.RAST.CDS.2246_mRNA and bin2_SPAdes_re-assembly_contigs.fa_assembly.RAST.CDS.2246) or (bin2_SPAdes_re-assembly_contigs.fa_assembly.RAST.CDS.1918_mRNA and bin2_SPAdes_re-assembly_contigs.fa_assembly.RAST.CDS.1918)

8. O-acetyl-L-homoserine acetate-lyase (L-homocysteine forming)
   H2S2O3 + O-Acetyl-L-homoserine + trdrd -> Acetate + H+ + Sulfite + Homocysteine + trdox  (cytosol)
   Genes: bin2_SPAdes_re-assembly_contigs.fa_assembly.RAST.CDS.1403 and bin2_SPAdes_re-assembly_contigs.fa_assembly.RAST.CDS.1277

9. Acetyl-CoA:L-homoserine O-acetyltransferase, EC 2.3.1.31
   Acetyl-CoA + L-Homoserine -> CoA + O-Acetyl-L-homoserine  (cytosol)
   Genes: bin2_SPAdes_re-assembly_contigs.fa_assembly.RAST.CDS.1404 and bin2_SPAdes_re-assembly_contigs.fa_assembly.RAST.CDS.1404_mRNA

10. O-acetyl-L-homoserine:hydrogen sulfide S-(3-amino-3-carboxypropyl)transferase, EC 4.2.99.10, 2.5.1.49
   H2S + O-Acetyl-L-homoserine -> Acetate + Homocysteine  (cytosol)
   Genes: bin2_SPAdes_re-assembly_contigs.fa_assembly.RAST.CDS.1403 and bin2_SPAdes_re-assembly_contigs.fa_assembly.RAST.CDS.1277

11. S-Adenosyl-L-homocysteine hydrolase, EC 3.3.1.1
   H2O + S-Adenosyl-homocysteine -> Homocysteine + Adenosine  (cytosol)
   Genes: bin2_SPAdes_re-assembly_contigs.fa_assembly.RAST.CDS.1455_mRNA and bin2_SPAdes_re-assembly_contigs.fa_assembly.RAST.CDS.1455

12. O-phospho-L-serine:hydrogen-sulfide 2-amino-2-carboxyethyltransferase, EC 2.5.1.65
   H+ + H2S + phosphoserine -> Phosphate + L-Cysteine  (cytosol)

13. O-Succinyl-L-homoserine succinate-lyase (adding cysteine), EC 2.5.1.48, 4.2.99.9
   L-Cysteine + O-Succinyl-L-homoserine -> Succinate + H+ + (2R)-2-azaniumyl-4-{[(2R)-2-azaniumyl-2-carboxylatoethyl]sulfanyl}butanoate  (cytosol)
   Genes: bin2_SPAdes_re-assembly_contigs.fa_assembly.RAST.CDS.1403 and bin2_SPAdes_re-assembly_contigs.fa_assembly.RAST.CDS.1277

Subsystem: Cysteine and methionine metabolism